# DNA replication - Lactococcus lactis subsp. lactis IO-1
KEGG pathway lls03030
Organism: Lactococcus lactis subsp. lactis IO-1 (Prokaryotes > Bacteria > Bacilli > Lactococcus)
Genes are placed on KEGG's reference pathway by orthology. The organism may not use every step.
Class: Genetic Information Processing > Replication and repair

Genes
  dnaQ (lilo_0930): DNA polymerase III, epsilon chain [K02342; EC 2.7.7.7]
  dnaE (lilo_0412): DNA polymerase III, alpha chain 2 [K02337; EC 2.7.7.7]
  polC (lilo_2106): DNA polymerase III, alpha chain [K03763; EC 2.7.7.7]
  dnaH (lilo_2167): DNA polymerase III, subunits beta and tau [K02343; EC 2.7.7.7]
  holB (lilo_0362): DNA polymerase III, delta' subunit [K02341; EC 2.7.7.7]
  yraC (lilo_1633): putative DNA polymerase III, delta subunit [K02340; EC 2.7.7.7]
  dnaN (lilo_0002): DNA polymerase III, beta chain [K02338; EC 2.7.7.7]
  dnaC (lilo_0676): replicative DNA helicase [K02314; EC 5.6.2.3]
  dnaG (lilo_0441): DNA primase [K02316; EC 2.7.7.101]
  ssbA (lilo_0355): single-strand binding protein [K03111]
  ssbB (lilo_1601): single-strand binding protein [K03111]
  ssbB (lilo_2161): single-strand binding protein [K03111]
  rnhB (lilo_1239): ribonuclease HII [K03470; EC 3.1.26.4]
  rnhA (lilo_2224): ribonuclease HIII [K03471; EC 3.1.26.4]
  polA (lilo_2122): DNA polymerase I [K02335; EC 2.7.7.7]
  ligA (lilo_0384): DNA ligase [K01972; EC 6.5.1.2]
